# Metabolic pathways - Frondihabitans sucicola (part 7 of 7)
KEGG pathway fsb01100
Organism: Frondihabitans sucicola (Prokaryotes > Bacteria > Actinomycetota > Frondihabitans)
Derived from the reference map by orthology, which does not show that the pathway is active here.

[Further reactions]
- Lactosylceramide sulfate <=> Gangliotriaosylceramide-II3 sulfate. Gangliotriaosylceramide-II3 sulfate + H2O <=> Lactosylceramide sulfate + N-Acetyl-D-galactosamine (R12963, EC 3.2.1.52). Catalysed by hexosaminidase: GCM10025867_14200.
- Cys-Gly <=> Glycine + L-Cysteine. Cys-Gly + H2O <=> L-Cysteine + Glycine (R00899, EC 3.4.11.1, 3.4.11.2). Catalysed by leucyl aminopeptidase: pepA (GCM10025867_30460); aminopeptidase N: GCM10025867_22130.
- R-S-Cysteinylglycine <=> S-Substituted L-cysteine. R-S-Cysteinylglycine + H2O <=> S-Substituted L-cysteine + Glycine (R04951, EC 3.4.11.1, 3.4.11.2). Catalysed by leucyl aminopeptidase: pepA; aminopeptidase N: GCM10025867_22130.
- Glutathione disulfide <=> Glutathione. Hydrogen peroxide + 2 Glutathione <=> Glutathione disulfide + 2 H2O (R00274, EC 1.11.1.9). Catalysed by glutathione peroxidase: GCM10025867_34920, GCM10025867_41190.
- L-Fucose <=> L-Fucono-1,5-lactone. L-Fucose + NAD+ <=> L-Fucono-1,5-lactone + NADH + H+ (R08926, EC 1.1.1.122). Catalysed by D-threo-aldose 1-dehydrogenase: GCM10025867_00630, GCM10025867_06520.
- 4-Hydroxy-2-oxoglutarate <=> Glyoxylate. 4-Hydroxy-2-oxoglutarate <=> Pyruvate + Glyoxylate (R00470, EC 4.1.3.42). Catalysed by 2-dehydro-3-deoxyphosphogluconate aldolase / (4S)-4-hydroxy-2-oxoglutarate aldolase: eda.
- L-Asparagine <=> L-Aspartate. ATP + L-Aspartate + L-Glutamine + H2O <=> AMP + Diphosphate + L-Asparagine + L-Glutamate (R00578, EC 6.3.5.4). Catalysed by asparagine synthase (glutamine-hydrolysing): asnB (GCM10025867_25280).
- ITP <=> IMP. ITP + H2O <=> IMP + Diphosphate (R00720, EC 3.6.1.66). Catalysed by XTP/dITP diphosphohydrolase: GCM10025867_21240.
- ITP <=> IDP. ATP + IDP <=> ADP + ITP (R00722, EC 2.7.4.6). Catalysed by nucleoside-diphosphate kinase: ndk.
- Ethanol <=> Acetaldehyde. Ethanol + NADP+ <=> Acetaldehyde + NADPH + H+ (R00746, EC 1.1.1.2). Catalysed by alcohol dehydrogenase (NADP+): GCM10025867_01650, GCM10025867_15130.
- Ethanol <=> Acetaldehyde. Ethanol + NAD+ <=> Acetaldehyde + NADH + H+ (R00754, EC 1.1.1.1). Catalysed by alcohol dehydrogenase: GCM10025867_25890; alcohol dehydrogenase, propanol-preferring: GCM10025867_36260, GCM10025867_43910.
- Mannitol <=> D-Fructose. Mannitol + NAD+ <=> D-Fructose + NADH + H+ (R00868, EC 1.1.1.67). Catalysed by mannitol 2-dehydrogenase: GCM10025867_07250.
- D-Sorbitol <=> D-Fructose. D-Sorbitol + NAD+ <=> D-Fructose + NADH + H+ (R00875, EC 1.1.1.14). Catalysed by L-iditol 2-dehydrogenase: GCM10025867_02230.
- Dolichyl phosphate D-mannose <=> GDP-mannose + Dolichyl phosphate. GDP-mannose + Dolichyl phosphate <=> GDP + Dolichyl phosphate D-mannose (R01009, EC 2.4.1.83). Catalysed by dolichol-phosphate mannosyltransferase: GCM10025867_27660.
- D-Ribose <=> D-Ribose 5-phosphate. ATP + D-Ribose <=> ADP + D-Ribose 5-phosphate (R01051, EC 2.7.1.15). Catalysed by ribokinase: rbsK_1 (GCM10025867_16540), rbsK_2 (GCM10025867_38680).
- ADP-ribose <=> D-Ribose 5-phosphate. ADP-ribose + H2O <=> AMP + D-Ribose 5-phosphate (R01054, EC 3.6.1.13, 3.6.1.-). Catalysed by ADP-ribose diphosphatase: GCM10025867_24670.
- O-Acetyl-L-homoserine <=> L-Homocysteine. O-Acetyl-L-homoserine + Hydrogen sulfide <=> L-Homocysteine + Acetate (R01287, EC 2.5.1.49). Catalysed by O-acetylhomoserine (thiol)-lyase: GCM10025867_33450, metY_1, metY_2, GCM10025867_43190.
- Acyl-[acyl-carrier protein] <=> trans-2,3-Dehydroacyl-[acyl-carrier protein]. Acyl-[acyl-carrier protein] + NADP+ <=> trans-2,3-Dehydroacyl-[acyl-carrier protein] + NADPH + H+ (R01404, EC 1.3.1.104). Catalysed by enoyl-[acyl-carrier protein] reductase III: GCM10025867_34250.
- 5-Methylcytosine <=> Thymine. 5-Methylcytosine + H2O <=> Thymine + Ammonia (R01411, EC 3.5.4.1). Catalysed by cytosine/creatinine deaminase: codA_1; cytosine/creatinine deaminase: codA_2.
- 1,4-beta-D-Xylan <=> D-Xylose. D-Xylose + 1,4-beta-D-Xylan <=> 1,4-beta-D-Xylan + H2O (R01433, EC 3.2.1.37). Catalysed by xylan 1,4-beta-xylosidase: xynB2 (GCM10025867_24840).
- D-Xylose <=> D-Xylulose (R01432, EC 5.3.1.5). Catalysed by xylose isomerase: xylA.
- D-Xylose <=> Xylitol. Xylitol + Oxygen <=> D-Xylose + Hydrogen peroxide (R07152, EC 1.1.3.41). Catalysed by alditol oxidase: GCM10025867_03010.
- Deoxycytidine <=> dCMP. dCMP + H2O <=> Deoxycytidine + Orthophosphate (R01664, EC 3.1.3.5). Catalysed by 5'-nucleotidase: GCM10025867_04270.
- Pyridoxal <=> Pyridoxine. Pyridoxine + NADP+ <=> Pyridoxal + NADPH + H+ (R01708, EC 1.1.1.65). Catalysed by pyridoxine 4-dehydrogenase: GCM10025867_09850, GCM10025867_43930.
- Pyridoxal <=> Pyridoxamine. Pyridoxamine + H2O + Oxygen <=> Pyridoxal + Ammonia + Hydrogen peroxide (R01710, EC 1.4.3.5). Catalysed by pyridoxamine 5'-phosphate oxidase: GCM10025867_06710, GCM10025867_33000.
- Pyridoxal <=> Pyridoxine. Pyridoxine + Oxygen <=> Pyridoxal + Hydrogen peroxide (R01711, EC 1.4.3.5). Catalysed by pyridoxamine 5'-phosphate oxidase: GCM10025867_06710, GCM10025867_33000.
- O-Acetyl-L-homoserine <=> L-Homoserine. Acetyl-CoA + L-Homoserine <=> CoA + O-Acetyl-L-homoserine (R01776, EC 2.3.1.31). Catalysed by homoserine O-acetyltransferase/O-succinyltransferase: GCM10025867_33470.
- O-Acetyl-L-homoserine <=> L-Homocysteine. O-Acetyl-L-homoserine + Thiosulfate + Thioredoxin + H+ <=> L-Homocysteine + Sulfite + Thioredoxin disulfide + Acetate (R02026). Catalysed by cystathionine gamma-synthase: metB; O-acetylhomoserine (thiol)-lyase: GCM10025867_33450, metY_1, metY_2, GCM10025867_43190.
- Imidazole-4-acetaldehyde <=> Imidazole-4-acetate. Imidazole-4-acetaldehyde + NAD+ + H2O <=> Imidazole-4-acetate + NADH + H+ (R04065, EC 1.2.1.3). Catalysed by aldehyde dehydrogenase (NAD+): GCM10025867_44580.
- N-Methylhistamine <=> Methylimidazole acetaldehyde. N-Methylhistamine + H2O + Oxygen <=> Methylimidazole acetaldehyde + Ammonia + Hydrogen peroxide (R04674, EC 1.4.3.4). Catalysed by monoamine oxidase: GCM10025867_42280.
- D-Mannitol 1-phosphate <=> D-Fructose 6-phosphate. D-Mannitol 1-phosphate + NAD+ <=> D-Fructose 6-phosphate + NADH + H+ (R00758, EC 1.1.1.17). Catalysed by mannitol-1-phosphate 5-dehydrogenase: mtlD_1 (GCM10025867_34740), mtlD_2 (GCM10025867_38500).
- Nicotinamide-beta-riboside <=> Nicotinamide. Nicotinamide-beta-riboside + Orthophosphate <=> Nicotinamide + alpha-D-Ribose 1-phosphate (R02294, EC 2.4.2.1). Catalysed by purine-nucleoside phosphorylase: GCM10025867_38250.
- Nicotinamide-beta-riboside <=> Nicotinamide D-ribonucleotide. Nicotinamide D-ribonucleotide + H2O <=> Nicotinamide-beta-riboside + Orthophosphate (R02323, EC 3.1.3.5). Catalysed by 5'-nucleotidase: GCM10025867_04270.
- Nicotinamide D-ribonucleotide <=> NAD+. NAD+ + H2O <=> AMP + Nicotinamide D-ribonucleotide (R00103, EC 3.6.1.22). Catalysed by NAD+ diphosphatase: GCM10025867_20940.
- Nicotinamide D-ribonucleotide <=> NAD+. ATP + Nicotinamide D-ribonucleotide <=> Diphosphate + NAD+ (R00137, EC 2.7.7.1, 2.7.7.18). Catalysed by nicotinate-nucleotide adenylyltransferase: nadD; HTH-type transcriptional regulator, transcriptional repressor of NAD biosynthesis genes: GCM10025867_34650.
- Nicotinamide D-ribonucleotide <=> Nicotinamide. Nicotinamide D-ribonucleotide + Diphosphate <=> Nicotinamide + 5-Phospho-alpha-D-ribose 1-diphosphate (R01271, EC 2.4.2.12). Catalysed by nicotinamide phosphoribosyltransferase: nadV (GCM10025867_12290), GCM10025867_48420.
- Nicotinamide D-ribonucleotide <=> Nicotinate D-ribonucleotide. Nicotinamide D-ribonucleotide + H2O <=> Nicotinate D-ribonucleotide + Ammonia (R02322, EC 3.5.1.42). Catalysed by nicotinamide-nucleotide amidase: GCM10025867_24020.
- Nicotinamide-beta-riboside <=> Nicotinamide D-ribonucleotide. ATP + Nicotinamide-beta-riboside <=> ADP + Nicotinamide D-ribonucleotide (R02324, EC 2.7.1.22). Catalysed by HTH-type transcriptional regulator, transcriptional repressor of NAD biosynthesis genes: GCM10025867_34650.
- L-Rhamnose <=> L-Rhamnulose (R02437, EC 5.3.1.14). Catalysed by L-rhamnose isomerase / sugar isomerase: rhaI (GCM10025867_44080).
- L-Rhamnulose <=> L-Rhamnulose 1-phosphate. ATP + L-Rhamnulose <=> ADP + L-Rhamnulose 1-phosphate (R03014, EC 2.7.1.5). Catalysed by rhamnulokinase: GCM10025867_44050.
- Deoxycytidine <=> Deoxyuridine. Deoxycytidine + H2O <=> Deoxyuridine + Ammonia (R02485, EC 3.5.4.5). Catalysed by cytidine deaminase: cdd.
- Deoxyuridine <=> dUMP. ATP + Deoxyuridine <=> ADP + dUMP (R02099, EC 2.7.1.21). Catalysed by thymidine kinase: GCM10025867_38900.
- Deoxyuridine <=> dUMP. dUMP + H2O <=> Deoxyuridine + Orthophosphate (R02102, EC 3.1.3.5). Catalysed by 5'-nucleotidase: GCM10025867_04270.
- Deoxyuridine <=> Uracil. Deoxyuridine + Orthophosphate <=> Uracil + 2-Deoxy-D-ribose 1-phosphate (R02484, EC 2.4.2.4, 2.4.2.1). Catalysed by thymidine phosphorylase: GCM10025867_38300; purine-nucleoside phosphorylase: GCM10025867_38250.
- Mannitol <=> D-Mannitol 1-phosphate. Protein N(pi)-phospho-L-histidine + Mannitol <=> Protein histidine + D-Mannitol 1-phosphate (R02704, EC 2.7.1.197). Catalysed by mannitol PTS system EIIA component: GCM10025867_38510; mannitol PTS system EIICBA or EIICB component: mtlA (GCM10025867_38520).
- beta-D-Fructose 6-phosphate <=> alpha-D-Glucose 6-phosphate. alpha-D-Glucose 6-phosphate <=> beta-D-Fructose 6-phosphate (R02740, EC 5.3.1.9). Catalysed by glucose-6-phosphate isomerase: pgi_1, pgi_2, pgi_3.
- 2-Deoxy-D-ribose 5-phosphate <=> D-Glyceraldehyde 3-phosphate. 2-Deoxy-D-ribose 5-phosphate <=> D-Glyceraldehyde 3-phosphate + Acetaldehyde (R01066, EC 4.1.2.4). Catalysed by deoxyribose-phosphate aldolase: deoC (GCM10025867_20110).
- 2-Deoxy-D-ribose 5-phosphate <=> Deoxyribose. 2-Deoxy-D-ribose 5-phosphate + ADP <=> Deoxyribose + ATP (R02750, EC 2.7.1.15). Catalysed by ribokinase: rbsK_1, rbsK_2.
- 3-Oxoacyl-[acyl-carrier protein] <=> (3R)-3-Hydroxyacyl-[acyl-carrier protein]. (3R)-3-Hydroxyacyl-[acyl-carrier protein] + NADP+ <=> 3-Oxoacyl-[acyl-carrier protein] + NADPH + H+ (R02767, EC 1.1.1.100). Catalysed by 3-oxoacyl-[acyl-carrier protein] reductase: fabG, GCM10025867_15180, GCM10025867_25900, GCM10025867_28290.
- UDP-N-acetylmuramoyl-L-alanine <=> UDP-N-acetylmuramoyl-L-alanyl-D-glutamate. ATP + UDP-N-acetylmuramoyl-L-alanine + D-Glutamate <=> ADP + Orthophosphate + UDP-N-acetylmuramoyl-L-alanyl-D-glutamate (R02783, EC 6.3.2.9). Catalysed by UDP-N-acetylmuramoylalanine--D-glutamate ligase: murD (GCM10025867_26780).
- UDP-N-acetylmuramoyl-L-alanyl-gamma-D-glutamyl-L-lysine <=> UDPMurNAc(oyl-L-Ala-D-gamma-Glu-L-Lys-D-Ala-D-Ala). ATP + UDP-N-acetylmuramoyl-L-alanyl-gamma-D-glutamyl-L-lysine + D-Alanyl-D-alanine <=> ADP + Orthophosphate + UDPMurNAc(oyl-L-Ala-D-gamma-Glu-L-Lys-D-Ala-D-Ala) (R04573, EC 6.3.2.10). Catalysed by UDP-N-acetylmuramoyl-tripeptide--D-alanyl-D-alanine ligase: murF.
- UDPMurNAc(oyl-L-Ala-D-gamma-Glu-L-Lys-D-Ala-D-Ala) <=> MurAc(oyl-L-Ala-D-gamma-Glu-L-Lys-D-Ala-D-Ala)-diphospho-undecaprenol. UDPMurNAc(oyl-L-Ala-D-gamma-Glu-L-Lys-D-Ala-D-Ala) + di-trans,poly-cis-Undecaprenyl phosphate <=> UMP + MurAc(oyl-L-Ala-D-gamma-Glu-L-Lys-D-Ala-D-Ala)-diphospho-undecaprenol (R05629, EC 2.7.8.13). Catalysed by phospho-N-acetylmuramoyl-pentapeptide-transferase: mraY.
- MurAc(oyl-L-Ala-D-gamma-Glu-L-Lys-D-Ala-D-Ala)-diphospho-undecaprenol <=> Undecaprenyl-diphospho-N-acetylmuramoyl-(N-acetylglucosamine)-L-alanyl-gamma-D-glutamyl-L-lysyl-D-alanyl-D-alanine. MurAc(oyl-L-Ala-D-gamma-Glu-L-Lys-D-Ala-D-Ala)-diphospho-undecaprenol + UDP-N-acetyl-alpha-D-glucosamine <=> Undecaprenyl-diphospho-N-acetylmuramoyl-(N-acetylglucosamine)-L-alanyl-gamma-D-glutamyl-L-lysyl-D-alanyl-D-alanine + UDP (R05662, EC 2.4.1.227). Catalysed by UDP-N-acetylglucosamine--N-acetylmuramyl-(pentapeptide) pyrophosphoryl-undecaprenol N-acetylglucosamine transferase: GCM10025867_26810.
- Undecaprenyl-diphospho-N-acetylmuramoyl-(N-acetylglucosamine)-L-alanyl-gamma-D-glutamyl-L-lysyl-D-alanyl-D-alanine <=> Undecaprenyl-diphospho-N-acetylmuramoyl-(N-acetylglucosamine)-L-alanyl-D-isoglutaminyl-L-lysyl-D-alanyl-D-alanine. ATP + Undecaprenyl-diphospho-N-acetylmuramoyl-(N-acetylglucosamine)-L-alanyl-gamma-D-glutamyl-L-lysyl-D-alanyl-D-alanine + Ammonia <=> ADP + Orthophosphate + Undecaprenyl-diphospho-N-acetylmuramoyl-(N-acetylglucosamine)-L-alanyl-D-isoglutaminyl-L-lysyl-D-alanyl-D-alanine (R05030, EC 6.3.5.13). Catalysed by lipid II isoglutaminyl synthase (glutamine-hydrolysing): GCM10025867_30430.
- XTP <=> Xanthosine 5'-phosphate. XTP + H2O <=> Xanthosine 5'-phosphate + Diphosphate (R02720, EC 3.6.1.66). Catalysed by XTP/dITP diphosphohydrolase: GCM10025867_21240.
- 5-Hydroxyindoleacetaldehyde <=> Serotonin. Serotonin + H2O + Oxygen <=> 5-Hydroxyindoleacetaldehyde + Ammonia + Hydrogen peroxide (R02908, EC 1.4.3.4). Catalysed by monoamine oxidase: GCM10025867_42280.
- Pantetheine <=> Pantetheine 4'-phosphate. ATP + Pantetheine <=> ADP + Pantetheine 4'-phosphate (R02971, EC 2.7.1.33). Catalysed by type I pantothenate kinase: coaA.
- UDP-N-acetylmuramoyl-L-alanine <=> UDP-N-acetylmuramate. ATP + UDP-N-acetylmuramate + L-Alanine <=> ADP + Orthophosphate + UDP-N-acetylmuramoyl-L-alanine (R03193, EC 6.3.2.8). Catalysed by UDP-N-acetylmuramate--alanine ligase: murC (GCM10025867_26820).
- O-Acetyl-L-homoserine <=> L-Cystathionine. O-Acetyl-L-homoserine + L-Cysteine <=> L-Cystathionine + Acetate (R03217, EC 2.5.1.48). Catalysed by cystathionine gamma-synthase: metB.
- 4-Trimethylammoniobutanal <=> 4-Trimethylammoniobutanoate. 4-Trimethylammoniobutanal + NAD+ + H2O <=> 4-Trimethylammoniobutanoate + NADH + H+ (R03283, EC 1.2.1.3). Catalysed by aldehyde dehydrogenase (NAD+): GCM10025867_44580.
- 2-Carboxy-2,5-dihydro-5-oxofuran-2-acetate <=> 2-Oxo-2,3-dihydrofuran-5-acetate. 2-Carboxy-2,5-dihydro-5-oxofuran-2-acetate <=> 2-Oxo-2,3-dihydrofuran-5-acetate + CO2 (R03470, EC 4.1.1.44). Catalysed by 4-carboxymuconolactone decarboxylase: GCM10025867_39680.
- Carbamate <=> Carbamoyl phosphate. ATP + Carbamate <=> ADP + Carbamoyl phosphate (R01395, EC 6.3.5.5). Catalysed by carbamoyl-phosphate synthase large subunit: GCM10025867_29030.
- D-Allose 6-phosphate <=> D-Allulose 6-phosphate (R09030, EC 5.3.1.6). Catalysed by ribose 5-phosphate isomerase B: GCM10025867_22170, derI1.
- L-Selenocysteine <=> L-Alanine + Hydrogen selenide. L-Selenocysteine + Reduced acceptor <=> Hydrogen selenide + L-Alanine + Acceptor (R03599, EC 4.4.1.16). Catalysed by cysteine desulfurase / selenocysteine lyase: GCM10025867_43310.
- 2-Dehydro-3-deoxy-L-fuconate <=> L-Fuconate. L-Fuconate <=> 2-Dehydro-3-deoxy-L-fuconate + H2O (R03688, EC 4.2.1.68). Catalysed by L-fuconate dehydratase: GCM10025867_00690.
- Aminoacetone <=> Methylglyoxal. Aminoacetone + H2O + Oxygen <=> Methylglyoxal + Ammonia + Hydrogen peroxide (R02529, EC 1.4.3.21, 1.4.3.4). Catalysed by monoamine oxidase: GCM10025867_42280; primary-amine oxidase: GCM10025867_24660.
- Phylloquinone <=> Phylloquinol. Phylloquinone + NADH + H+ <=> Phylloquinol + NAD+ (R03816, EC 1.6.5.2). Catalysed by NAD(P)H dehydrogenase (quinone): GCM10025867_10010, GCM10025867_23000.
- Glutaminyl-tRNA <=> L-Glutamyl-tRNA(Gln). Glutaminyl-tRNA + L-Glutamate + Orthophosphate + ADP <=> L-Glutamyl-tRNA(Gln) + L-Glutamine + ATP + H2O (R03905, EC 6.3.5.7). Catalysed by aspartyl-tRNA(Asn)/glutamyl-tRNA(Gln) amidotransferase subunit A: GCM10025867_21330; aspartyl-tRNA(Asn)/glutamyl-tRNA(Gln) amidotransferase subunit C: gatC (GCM10025867_21320).
- Globoside <=> alpha-D-Galactosyl-(1->4)-beta-D-galactosyl-(1->4)-beta-D-glucosyl-(1<->1)-ceramide. alpha-D-Galactosyl-(1->4)-beta-D-galactosyl-(1->4)-beta-D-glucosyl-(1<->1)-ceramide + N-Acetyl-D-galactosamine <=> Globoside + H2O (R04184, EC 3.2.1.52). Catalysed by hexosaminidase: GCM10025867_14200.
- alpha-D-Galactosyl-(1->4)-beta-D-galactosyl-(1->4)-beta-D-glucosyl-(1<->1)-ceramide <=> Lactosylceramide. alpha-D-Galactosyl-(1->4)-beta-D-galactosyl-(1->4)-beta-D-glucosyl-(1<->1)-ceramide + H2O <=> D-Galactose + Lactosylceramide (R03618, EC 3.2.1.22). Catalysed by alpha-galactosidase: galA; alpha-galactosidase: GCM10025867_00460, GCM10025867_45190.
- 4-Hydroxyphenylethanol <=> 4-Hydroxyphenylacetaldehyde. 4-Hydroxyphenylethanol + NAD+ <=> 4-Hydroxyphenylacetaldehyde + NADH + H+ (R04304, EC 1.1.1.90). Catalysed by aryl-alcohol dehydrogenase: GCM10025867_10920.
- N-Acetyl-D-galactosaminyl-(N-acetylneuraminyl)-D-galactosyl-D-glucosylceramide <=> GM3. N-Acetyl-D-galactosaminyl-(N-acetylneuraminyl)-D-galactosyl-D-glucosylceramide + H2O <=> GM3 + N-Acetyl-D-galactosamine (R04586, EC 3.2.1.52). Catalysed by hexosaminidase: GCM10025867_14200.
- GM3 <=> Lactosylceramide. Lactosylceramide + N-Acetylneuraminate <=> GM3 + H2O (R03491, EC 3.2.1.18). Catalysed by sialidase-1: GCM10025867_16110.
- Phenylpropanoate <=> cis-3-(Carboxy-ethyl)-3,5-cyclo-hexadiene-1,2-diol. Phenylpropanoate + Oxygen + NADH + H+ <=> cis-3-(Carboxy-ethyl)-3,5-cyclo-hexadiene-1,2-diol + NAD+ (R06782, EC 1.14.12.19). Catalysed by 3-phenylpropionate/trans-cinnamate dioxygenase ferredoxin component: GCM10025867_28380.
- 5-Hydroxyindoleacetaldehyde <=> 5-Hydroxyindoleacetate. 5-Hydroxyindoleacetaldehyde + NAD+ + H2O <=> 5-Hydroxyindoleacetate + H+ + NADH (R04903, EC 1.2.1.3). Catalysed by aldehyde dehydrogenase (NAD+): GCM10025867_44580.
- 5-Hydroxykynurenamine <=> 4,6-Dihydroxyquinoline. 5-Hydroxykynurenamine + H2O + Oxygen <=> 4,6-Dihydroxyquinoline + Ammonia + Hydrogen peroxide + H2O (R04908, EC 1.4.3.4). Catalysed by monoamine oxidase: GCM10025867_42280.
- L-Selenocysteine <=> L-Selenocystathionine. O-Phosphorylhomoserine + L-Selenocysteine <=> L-Selenocystathionine + Orthophosphate (R04944, EC 2.5.1.48). Catalysed by cystathionine gamma-synthase: metB.
- L-Selenocystathionine <=> Selenohomocysteine. L-Selenocystathionine + H2O <=> Selenohomocysteine + Ammonia + Pyruvate (R04941, EC 4.4.1.13). Catalysed by cysteine-S-conjugate beta-lyase: GCM10025867_42980.
- Selenohomocysteine <=> L-Selenomethionine. Selenohomocysteine + 5-Methyltetrahydropteroyltri-L-glutamate <=> L-Selenomethionine + Tetrahydropteroyltri-L-glutamate (R09365, EC 2.1.1.14). Catalysed by 5-methyltetrahydropteroyltriglutamate--homocysteine methyltransferase: GCM10025867_11700, GCM10025867_24150.
- L-Selenomethionine <=> Selenomethionyl-tRNA(Met). ATP + L-Selenomethionine + tRNA(Met) <=> AMP + Diphosphate + Selenomethionyl-tRNA(Met) (R04773, EC 6.1.1.10). Catalysed by methionyl-tRNA synthetase: metG (GCM10025867_17850).
- L-Selenocysteine <=> L-Selenocystathionine. O-Succinyl-L-homoserine + L-Selenocysteine <=> L-Selenocystathionine + Succinate (R04946, EC 2.5.1.48). Catalysed by cystathionine gamma-synthase: metB.
- GA2 <=> Lactosylceramide. GA2 + H2O <=> Lactosylceramide + N-Acetyl-D-galactosamine (R03492, EC 3.2.1.52). Catalysed by hexosaminidase: GCM10025867_14200.
- trans-3-Chloroacrylic acid <=> trans-3-Chloroallyl aldehyde. trans-3-Chloroallyl aldehyde + H2O <=> trans-3-Chloroacrylic acid + 2 H+ (R05237, EC 1.2.1.3). Catalysed by aldehyde dehydrogenase (NAD+): GCM10025867_44580.
- trans-3-Chloroallyl aldehyde <=> trans-3-Chloro-2-propene-1-ol. trans-3-Chloro-2-propene-1-ol + NAD+ <=> trans-3-Chloroallyl aldehyde + NADH + H+ (R05233, EC 1.1.1.1). Catalysed by alcohol dehydrogenase: GCM10025867_25890; alcohol dehydrogenase, propanol-preferring: GCM10025867_36260, GCM10025867_43910.
- cis-3-Chloroacrylic acid <=> cis-3-Chloroallyl aldehyde. cis-3-Chloroallyl aldehyde + H2O <=> cis-3-Chloroacrylic acid + 2 H+ (R05238, EC 1.2.1.3). Catalysed by aldehyde dehydrogenase (NAD+): GCM10025867_44580.
- cis-3-Chloroallyl aldehyde <=> cis-3-Chloro-2-propene-1-ol. cis-3-Chloro-2-propene-1-ol + NAD+ <=> cis-3-Chloroallyl aldehyde + NADH + H+ (R05234, EC 1.1.1.1). Catalysed by alcohol dehydrogenase: GCM10025867_25890; alcohol dehydrogenase, propanol-preferring: GCM10025867_36260, GCM10025867_43910.
- Chloroacetic acid <=> Chloroacetaldehyde. Chloroacetaldehyde + NAD+ + H2O <=> Chloroacetic acid + NADH + H+ (R05286, EC 1.2.1.3). Catalysed by aldehyde dehydrogenase (NAD+): GCM10025867_44580.
- Adipate semialdehyde <=> Adipate. Adipate semialdehyde + NADP+ + H2O <=> Adipate + NADPH + H+ (R05099, EC 1.2.1.4). Catalysed by NADP-dependent aldehyde dehydrogenase: GCM10025867_00480, GCM10025867_45210.
- cis-2-Chloro-4-carboxymethylenebut-2-en-1,4-olide <=> 2-Chloromaleylacetate. cis-2-Chloro-4-carboxymethylenebut-2-en-1,4-olide + H2O <=> 2-Chloromaleylacetate (R05511, EC 3.1.1.45). Catalysed by carboxymethylenebutenolidase: GCM10025867_24650.
- 4-Chlorocatechol <=> 5-Chloro-2-hydroxymuconic semialdehyde. 4-Chlorocatechol + Oxygen <=> 5-Chloro-2-hydroxymuconic semialdehyde (R05406, EC 1.13.11.2). Catalysed by catechol 2,3-dioxygenase: GCM10025867_43900.
- L-Allothreonine <=> Glycine. L-Allothreonine <=> Glycine + Acetaldehyde (R06171, EC 4.1.2.48). Catalysed by threonine aldolase: GCM10025867_04340, GCM10025867_16650.
- (R)-Lipoate <=> Lipoyl-AMP. ATP + (R)-Lipoate <=> Diphosphate + Lipoyl-AMP (R07770, EC 6.3.1.20). Catalysed by lipoate---protein ligase: GCM10025867_02680.
- 4-Fluoromuconolactone <=> 2-Maleylacetate. 4-Fluoromuconolactone + H2O <=> 2-Maleylacetate + Hydrofluoric acid (R08121, EC 3.1.1.45). Catalysed by carboxymethylenebutenolidase: GCM10025867_24650.
- 1D-chiro-Inositol <=> 1-Keto-D-chiro-inositol. 1D-chiro-Inositol + NAD+ <=> 1-Keto-D-chiro-inositol + NADH + H+ (R09951, EC 1.1.1.369). Catalysed by myo-inositol 2-dehydrogenase / D-chiro-inositol 1-dehydrogenase: GCM10025867_02130, GCM10025867_19200.
- Linamarin <=> Acetone cyanohydrin. Linamarin + H2O <=> Acetone cyanohydrin + beta-D-Glucose (R10040, EC 3.2.1.21). Catalysed by beta-glucosidase: GCM10025867_42120; beta-glucosidase: GCM10025867_04620, GCM10025867_11360.
- Propan-2-ol <=> Acetone. Propan-2-ol + NAD+ <=> Acetone + NADH + H+ (R10703, EC 1.1.1.-). Catalysed by NAD+-dependent secondary alcohol dehydrogenase Adh1: adh (GCM10025867_26250).
- (S)-2-Aminobutanoate <=> 2-Oxobutanoate. (S)-2-Aminobutanoate + 2-Oxoglutarate <=> 2-Oxobutanoate + L-Glutamate (R10991, EC 2.6.1.42). Catalysed by branched-chain amino acid aminotransferase: ilvE.
- (R)-Lipoate <=> Enzyme N6-(lipoyl)lysine. ATP + (R)-Lipoate + [Lipoyl-carrier protein]-L-lysine <=> Protein N6-(lipoyl)lysine + AMP + Diphosphate (R11143, EC 6.3.1.20). Catalysed by lipoate---protein ligase: GCM10025867_02680.
- Isomaltose <=> D-Glucose. Isomaltose + H2O <=> alpha-D-Glucose + D-Glucose (R01718, EC 3.2.1.10). Catalysed by oligo-1,6-glucosidase: GCM10025867_00050, GCM10025867_44790.
- (R)-Lipoate <=> Lipoylprotein. ATP + (R)-Lipoate + Glycine cleavage system H <=> Lipoylprotein + AMP + Diphosphate (R12433, EC 6.3.1.20). Catalysed by lipoate---protein ligase: GCM10025867_02680.
- Dihydrolipoate <=> Dihydrolipoyl-AMP. ATP + Dihydrolipoate <=> Dihydrolipoyl-AMP + Diphosphate (R12434). Catalysed by lipoate---protein ligase: GCM10025867_02680.
- Daidzin <=> Daidzein. Daidzin + H2O <=> Daidzein + beta-D-Glucose (R13051, EC 3.2.1.21). Catalysed by beta-glucosidase: GCM10025867_42120; beta-glucosidase: GCM10025867_04620, GCM10025867_11360.
- Acyl-[acyl-carrier protein] + Malonyl-[acyl-carrier protein] <=> 3-Oxoacyl-[acyl-carrier protein] + CO2 + Acyl-carrier protein (R02768, EC 2.3.1.179). Catalysed by 3-oxoacyl-[acyl-carrier-protein] synthase II: GCM10025867_30900, GCM10025867_42230.

[Other genes on the map]
- atpB (GCM10025867_32840): ATP synthase subunit a [K02108]
- atpF (GCM10025867_32820): ATP synthase subunit b [K02109]
- GCM10025867_32830: ATP synthase subunit c [K02110]
- atpA (GCM10025867_32800): ATP synthase subunit alpha [K02111; EC 7.1.2.2, 7.2.2.1]
- atpD (GCM10025867_32770): ATP synthase subunit beta [K02112; EC 7.1.2.2, 7.2.2.1]
- atpH (GCM10025867_32810): ATP synthase subunit delta [K02113]
- GCM10025867_32760: hypothetical protein [K02114]
- GCM10025867_27070: hypothetical protein [K02274; EC 7.1.1.9]
- GCM10025867_27050: cytochrome c oxidase subunit II [K02275; EC 7.1.1.9]
- ctaE (GCM10025867_27140): putative cytochrome c oxidase subunit 3 [K02276; EC 7.1.1.9]
- nagB (GCM10025867_14210): glucosamine-6-phosphate deaminase [K02564; EC 3.5.99.6]
- GCM10025867_16100: hypothetical protein [K02564; EC 3.5.99.6]
- GCM10025867_26740: cell division protein FtsI [K03587; EC 3.4.16.4]
- GCM10025867_18750: dehydrogenase [K03885; EC 1.6.5.9]
- GCM10025867_27960: hypothetical protein [K03885; EC 1.6.5.9]
- GCM10025867_44690: 6-phosphogluconate dehydrogenase [K03885; EC 1.6.5.9]
- GCM10025867_27130: cystathionine beta-lyase [K03889; EC 7.1.1.8]
- qcrA (GCM10025867_27120): cytochrome bc1 complex Rieske iron-sulfur subunit [K03890; EC 7.1.1.8]
- GCM10025867_27110: menaquinol-cytochrome c reductase cytochrome b subunit [K03891; EC 7.1.1.8]
- GCM10025867_09480: cell division protein FtsI [K05364]
- GCM10025867_28090: hypothetical protein [K07258; EC 3.4.16.4]
- GCM10025867_38650: hypothetical protein [K07259; EC 3.4.16.4, 3.4.21.-]
- GCM10025867_15430: hypothetical protein [K07260; EC 3.4.17.14]
- GCM10025867_17980: mannosyltransferase [K14340; EC 2.4.1.-]
- GCM10025867_29900: hypothetical protein [K14340; EC 2.4.1.-]
- GCM10025867_41910: mannosyltransferase [K14340; EC 2.4.1.-]
- GCM10025867_42950: mannosyltransferase [K14340; EC 2.4.1.-]
- GCM10025867_27080: hypothetical protein [K27109; EC 7.1.1.9]

[Modules complete in this genome]
- Valine/isoleucine biosynthesis, pyruvate => valine / 2-oxobutanoate => isoleucine (M00019)
- Serine biosynthesis, glycerate-3P => serine (M00020)
- Cysteine biosynthesis, serine => cysteine (M00021)
- C10-C20 isoprenoid biosynthesis, bacteria (M00364)
- C10-C20 isoprenoid biosynthesis, archaea (M00365)
- Histidine biosynthesis, PRPP => histidine (M00026)
- Adenine ribonucleotide biosynthesis, IMP => ADP,ATP (M00049)
- Pyrimidine ribonucleotide biosynthesis, UMP => UDP/UTP,CDP/CTP (M00052)
- Deoxyribonucleotide biosynthesis, ADP/GDP/CDP/UDP => dATP/dGTP/dCTP/dUTP (M00053)
- beta-Oxidation, acyl-CoA synthesis (M00086)
- Glucuronate degradation, glucuronate => pyruvate + glyceraldehyde-3P (M00061)
- Succinate dehydrogenase, prokaryotes (M00149)
- Citrate cycle, first carbon oxidation, oxaloacetate => 2-oxoglutarate (M00010)
- Glycolysis, core module involving three-carbon compounds (M00002)
- Gluconeogenesis, oxaloacetate => fructose-6P (M00003)
- Pentose phosphate pathway (Pentose phosphate cycle) (M00004)
- PRPP biosynthesis, ribose-5P => PRPP (M00005)
- Pentose phosphate pathway, oxidative phase, glucose-6P => ribulose-5P (M00006)
- Glycolysis (Embden-Meyerhof pathway), glucose => pyruvate (M00001)
- NAD biosynthesis, aspartate => quinolinate => NAD (M00115)
- Pentose phosphate pathway, non-oxidative phase, fructose-6P => ribose-5P (M00007)
- Proline biosynthesis, glutamate => proline (M00015)
- Lysine biosynthesis, succinyl-DAP pathway, aspartate => lysine (M00016)
- Methionine biosynthesis, aspartate => homoserine => methionine (M00017)
- Threonine biosynthesis, aspartate => homoserine => threonine (M00018)
- Coenzyme A biosynthesis, pantothenate => CoA (M00120)
- C5 isoprenoid biosynthesis, non-mevalonate pathway (M00096)
- Cytochrome bc1 complex respiratory unit (M00151)
- Cytochrome c oxidase, prokaryotes (M00155)
- UDP-Glc biosynthesis, Glc => UDP-Glc (M00549)
- Glycine cleavage system (M00621)
- Isoleucine biosynthesis, threonine => 2-oxobutanoate => isoleucine (M00570)
- Phosphate acetyltransferase-acetate kinase pathway, acetyl-CoA => acetate (M00579)
- Leucine biosynthesis, 2-oxoisovalerate => 2-oxoisocaproate (M00432)
- Pyruvate oxidation, pyruvate => acetyl-CoA (M00307)
- Arginine biosynthesis, ornithine => arginine (M00844)
- Lipoic acid biosynthesis, plants and bacteria, octanoyl-ACP => dihydrolipoyl-E2/H (M00881)
- Pyrimidine deoxyribonucleotide biosynthesis, UDP => dTTP (M00938)
- Proline degradation, proline => glutamate (M00970)
- UDP-GlcNAc biosynthesis, prokaryotes, Fru-6P => UDP-GlcNAc (M00909)
- Pyridoxal phosphate biosynthesis, R5P + glyceraldehyde-3P + glutamine => pyridoxal-P (M00916)
- UDP-MurNAc biosynthesis, Fru-6P => UDP-MurNAc (M00995)
- Methylcitrate cycle (M00982)
- GDP-Man biosynthesis, Fru-6P => GDP-Man (M01000)

[Related pathways]
- Glycolysis / Gluconeogenesis; Citrate cycle (TCA cycle); Pentose phosphate pathway; Pentose and glucuronate interconversions; Fructose and mannose metabolism; Galactose metabolism; Ascorbate and aldarate metabolism; Fatty acid biosynthesis; Fatty acid degradation; Mycolic acid biosynthesis; Ubiquinone and other terpenoid-quinone biosynthesis; Oxidative phosphorylation; Arginine biosynthesis; Purine metabolism; Pyrimidine metabolism; Alanine, aspartate and glutamate metabolism; Glycine, serine and threonine metabolism; Monobactam biosynthesis; Cysteine and methionine metabolism; Valine, leucine and isoleucine degradation; Valine, leucine and isoleucine biosynthesis; Lysine biosynthesis; Lysine degradation; Penicillin and cephalosporin biosynthesis; Arginine and proline metabolism; Carbapenem biosynthesis; Histidine metabolism; Tyrosine metabolism; Phenylalanine metabolism; Chlorocyclohexane and chlorobenzene degradation; Benzoate degradation; Fluorobenzoate degradation; Tryptophan metabolism; Phenylalanine, tyrosine and tryptophan biosynthesis; Novobiocin biosynthesis; Phenazine biosynthesis; beta-Alanine metabolism; Taurine and hypotaurine metabolism; Phosphonate and phosphinate metabolism; Selenocompound metabolism; Cyanoamino acid metabolism; D-Amino acid metabolism; Glutathione metabolism; Starch and sucrose metabolism; Other glycan degradation; Other types of O-glycan biosynthesis; Mannose type O-glycan biosynthesis; Amino sugar and nucleotide sugar metabolism; Streptomycin biosynthesis; Polyketide sugar unit biosynthesis; Acarbose and validamycin biosynthesis; O-Antigen nucleotide sugar biosynthesis; O-Antigen repeat unit biosynthesis; Exopolysaccharide biosynthesis; Peptidoglycan biosynthesis; Teichoic acid biosynthesis; Glycerolipid metabolism; Inositol phosphate metabolism; Glycerophospholipid metabolism; alpha-Linolenic acid metabolism; Sphingolipid metabolism; Pyruvate metabolism; Xylene degradation; Toluene degradation; Chloroalkane and chloroalkene degradation; Naphthalene degradation; Aminobenzoate degradation; Glyoxylate and dicarboxylate metabolism; Nitrotoluene degradation; Propanoate metabolism; Styrene degradation; Butanoate metabolism; C5-Branched dibasic acid metabolism; One carbon pool by folate; Methane metabolism; Carbon fixation by Calvin cycle; Other carbon fixation pathways; Thiamine metabolism; Riboflavin metabolism; Vitamin B6 metabolism; Nicotinate and nicotinamide metabolism; Pantothenate and CoA biosynthesis; Biotin metabolism; Lipoic acid metabolism; Folate biosynthesis; Porphyrin metabolism; Terpenoid backbone biosynthesis; Limonene degradation; Pinene, camphor and geraniol degradation; Nitrogen metabolism; Sulfur metabolism; Caprolactam degradation; Degradation of flavonoids; Biosynthesis of various plant secondary metabolites; Biosynthesis of unsaturated fatty acids; Biosynthesis of vancomycin group antibiotics
